Metabolic pathways - Mameliella alba (part 9 of 10)
KEGG pathway malu01100
Organism: Mameliella alba (Prokaryotes > Bacteria > Alphaproteobacteria > Mameliella)
Projected from a reference pathway through KEGG orthologs, so not all of it need apply to this organism.

Further reactions:
  L-Arginine <=> 5-Guanidino-2-oxopentanoate. L-Arginine + Pyruvate <=> 5-Guanidino-2-oxopentanoate + L-Alanine (R08197, EC 2.6.1.84). Catalysed by arginine:pyruvate transaminase: KU6B_22800.
  Indole <=> L-Tryptophan. L-Serine + Indole <=> L-Tryptophan + H2O (R00674, EC 4.2.1.20). Catalysed by tryptophan synthase alpha chain: trpA; tryptophan synthase beta chain: trpB.
  3-Dehydroshikimate <=> Shikimate. Shikimate + NAD+ <=> 3-Dehydroshikimate + NADH + H+ (R06847, EC 1.1.1.24). Catalysed by quinate/shikimate dehydrogenase (NAD+): KU6B_47460.
  Pyridoxal phosphate <=> Pyridoxamine phosphate. Pyridoxamine phosphate + H2O + Oxygen <=> Pyridoxal phosphate + Ammonia + Hydrogen peroxide (R00277, EC 1.4.3.5). Catalysed by pyridoxamine 5'-phosphate oxidase: pdxH.
  Pyridoxamine phosphate <=> Pyridoxamine. ATP + Pyridoxamine <=> ADP + Pyridoxamine phosphate (R02493, EC 2.7.1.35). Catalysed by pyridoxine kinase: KU6B_21960, KU6B_44990.
  D-Gluconic acid <=> D-Glucono-1,5-lactone. D-Glucono-1,5-lactone + H2O <=> D-Gluconic acid (R01519, EC 3.1.1.17). Catalysed by gluconolactonase: KU6B_34730, KU6B_41060.
  O-Phospho-L-serine <=> L-Cysteine. O-Phospho-L-serine + Hydrogen sulfide <=> L-Cysteine + Orthophosphate (R07274, EC 2.5.1.47). Catalysed by cysteine synthase: cysM, cysK1, cysK.
  Thiamine <=> 5-(2-Hydroxyethyl)-4-methylthiazole + 4-Amino-5-hydroxymethyl-2-methylpyrimidine. Thiamine + H2O <=> 4-Amino-5-hydroxymethyl-2-methylpyrimidine + 5-(2-Hydroxyethyl)-4-methylthiazole + H+ (R02133, EC 3.5.99.2). Catalysed by thiaminase (transcriptional activator TenA): thiED (KU6B_29660).
  4-Amino-5-aminomethyl-2-methylpyrimidine <=> 4-Amino-5-hydroxymethyl-2-methylpyrimidine. 4-Amino-5-aminomethyl-2-methylpyrimidine + H2O <=> 4-Amino-5-hydroxymethyl-2-methylpyrimidine + Ammonia (R09993, EC 3.5.99.2). Catalysed by thiaminase (transcriptional activator TenA): thiED.
  Thymine <=> Thymidine. Thymidine + Orthophosphate <=> Thymine + 2-Deoxy-D-ribose 1-phosphate (R01570, EC 2.4.2.4). Catalysed by thymidine phosphorylase: deoA (KU6B_44580).
  Thymidine <=> dTMP. ATP + Thymidine <=> ADP + dTMP (R01567, EC 2.7.1.21). Catalysed by thymidine kinase: tdk (KU6B_02770).
  dTTP <=> dTMP. dTTP + H2O <=> dTMP + Diphosphate (R11323, EC 3.6.1.9, 3.6.1.-). Catalysed by nucleoside triphosphate diphosphatase: KU6B_22570; nucleoside triphosphate pyrophosphatase: KU6B_38420, KU6B_54800.
  Thymidine <=> dTMP. dTMP + H2O <=> Thymidine + Orthophosphate (R01569, EC 3.1.3.5, 3.1.3.89). Catalysed by 5'-nucleotidase: KU6B_44320; 5'/3'-nucleotidase: surE; 5'-nucleotidase: KU6B_54060; 5'-nucleotidase / UDP-sugar diphosphatase: KU6B_45270.
  3-Hydroxypimeloyl-CoA <=> 3-Oxopimeloyl-CoA. 3-Hydroxypimeloyl-CoA + NAD+ <=> 3-Oxopimeloyl-CoA + NADH + H+ (R05305, EC 1.1.1.35). Catalysed by 3-hydroxyacyl-CoA dehydrogenase / enoyl-CoA hydratase / 3-hydroxybutyryl-CoA epimerase: KU6B_12670; 3-hydroxyacyl-CoA dehydrogenase: KU6B_04100, KU6B_13460, KU6B_60010.
  3-Oxopimeloyl-CoA <=> Glutaryl-CoA. 3-Oxopimeloyl-CoA + CoA <=> Glutaryl-CoA + Acetyl-CoA (R05586, EC 2.3.1.16). Catalysed by acetyl-CoA acyltransferase: KU6B_13470.
  Biotin <=> Biotinyl-5'-AMP. ATP + Biotin <=> Diphosphate + Biotinyl-5'-AMP (R01074, EC 6.3.4.15). Catalysed by BirA family transcriptional regulator, biotin operon repressor / biotin---[acetyl-CoA-carboxylase] ligase: KU6B_19480, birA (KU6B_23880).
  Biotinyl-5'-AMP <=> Holo-[carboxylase]. Biotinyl-5'-AMP + Apo-[carboxylase] <=> AMP + Holo-[carboxylase] (R05145, EC 6.3.4.15). Catalysed by BirA family transcriptional regulator, biotin operon repressor / biotin---[acetyl-CoA-carboxylase] ligase: KU6B_19480, birA.
  (S)-Allantoin <=> (R)(-)-Allantoin (R03925, EC 5.1.99.3). Catalysed by allantoin racemase: KU6B_13700, KU6B_57960.
  (S)-Ureidoglycine <=> (S)-Ureidoglycolate. (S)-Ureidoglycine + H2O <=> (S)-Ureidoglycolate + Ammonia (R05554, EC 3.5.3.26). Catalysed by (S)-ureidoglycine aminohydrolase: KU6B_04940.
  (S)-Ureidoglycolate <=> Urea. (S)-Ureidoglycolate <=> Glyoxylate + Urea (R00776, EC 4.3.2.3). Catalysed by ureidoglycolate lyase: KU6B_04970, allA (KU6B_46300).
  Urea <=> HCO3-. Urea + 2 H2O <=> HCO3- + 2 Ammonia (R13420, EC 3.5.1.5). Catalysed by urease subunit beta: ureB (KU6B_43920); urease subunit gamma: ureA (KU6B_43940).
  HCO3- <=> CO2. HCO3- + H+ <=> CO2 + H2O (R10092, EC 4.2.1.1). Catalysed by carbonic anhydrase: KU6B_34470, KU6B_51450.
  Maltose <=> D-Glucose. Maltose + H2O <=> 2 D-Glucose (R00028, EC 3.2.1.20). Catalysed by alpha-glucosidase: aglA.
  Maltose <=> D-Glucose. Amylose + n D-Glucose <=> n Maltose (R05196, EC 2.4.1.25). Catalysed by 4-alpha-glucanotransferase: KU6B_51980.
  4a-Hydroxytetrahydrobiopterin <=> Dihydrobiopterin. 4a-Hydroxytetrahydrobiopterin <=> Dihydrobiopterin + H2O (R04734, EC 4.2.1.96). Catalysed by 4a-hydroxytetrahydrobiopterin dehydratase: KU6B_07920.
  Tetrahydrobiopterin <=> 7,8-Dihydrobiopterin. Tetrahydrobiopterin + NADP+ <=> 7,8-Dihydrobiopterin + NADPH + H+ (R11765, EC 1.5.1.3). Catalysed by dihydrofolate reductase: folA.
  Naringenin <=> Naringenin 7-O-beta-D-glucoside. Naringenin 7-O-beta-D-glucoside + H2O <=> Naringenin + beta-D-Glucose (R13081, EC 3.2.1.21). Catalysed by beta-glucosidase: KU6B_30020.
  1-Hydroxy-1,2-dihydrolycopene <=> 3,4-Dihydroanhydrorhodovibrin. 1-Hydroxy-1,2-dihydrolycopene + S-Adenosyl-L-methionine <=> 3,4-Dihydroanhydrorhodovibrin + S-Adenosyl-L-homocysteine (R07527, EC 2.1.1.210). Catalysed by demethylspheroidene O-methyltransferase: crtF.
  3,4-Dihydroanhydrorhodovibrin <=> 3',4'-Dihydrorhodovibrin. 3,4-Dihydroanhydrorhodovibrin + H2O <=> 3',4'-Dihydrorhodovibrin (R07528, EC 4.2.1.131). Catalysed by carotenoid 1,2-hydratase: crtC.
  3',4'-Dihydrorhodovibrin <=> 3,4,3',4'-Tetrahydrospirilloxanthin. 3',4'-Dihydrorhodovibrin + S-Adenosyl-L-methionine <=> 3,4,3',4'-Tetrahydrospirilloxanthin + S-Adenosyl-L-homocysteine (R07529, EC 2.1.1.210). Catalysed by demethylspheroidene O-methyltransferase: crtF.
  Spirilloxanthin <=> 2-Ketospirilloxanthin. Spirilloxanthin + 2 Oxygen + 4 Reduced ferredoxin + 4 H+ <=> 2-Ketospirilloxanthin + 3 H2O + 4 Oxidized ferredoxin (R07525, EC 1.14.15.9). Catalysed by spheroidene monooxygenase: KU6B_16330.
  2-Ketospirilloxanthin <=> 2,2'-Diketospirilloxanthin. 2-Ketospirilloxanthin + 2 Oxygen + 4 Reduced ferredoxin + 4 H+ <=> 2,2'-Diketospirilloxanthin + 3 H2O + 4 Oxidized ferredoxin (R07526, EC 1.14.15.9). Catalysed by spheroidene monooxygenase: KU6B_16330.
  (2R)-3-Sulfolactate <=> 3-Sulfopyruvate. (2R)-3-Sulfolactate + NADP+ <=> 3-Sulfopyruvate + NADPH + H+ (R07137, EC 1.1.1.338). Catalysed by (2R)-3-sulfolactate dehydrogenase (NADP+): KU6B_15290.
  (S)-4-Hydroxymandelonitrile <=> Dhurrin. Dhurrin + H2O <=> (S)-4-Hydroxymandelonitrile + beta-D-Glucose (R10035, EC 3.2.1.21). Catalysed by beta-glucosidase: KU6B_30020.
  Reduced FMN <=> Dimethylbenzimidazole. Reduced FMN + Oxygen <=> Dimethylbenzimidazole + D-Erythrose 4-phosphate + H2O (R09083, EC 1.13.11.79). Catalysed by 5,6-dimethylbenzimidazole synthase: KU6B_24700.
  Reduced FMN <=> Prenylated FMNH2. Dimethylallyl phosphate + Reduced FMN <=> Prenylated FMNH2 + Orthophosphate (R11225, EC 2.5.1.129). Catalysed by flavin prenyltransferase: ubiX.
  2-Hydroxyhepta-2,4-dienedioate <=> 2,4-Dihydroxyhept-2-enedioate. 2-Hydroxyhepta-2,4-dienedioate + H2O <=> 2,4-Dihydroxyhept-2-enedioate (R06897, EC 4.2.1.-). Catalysed by 2-oxo-hept-3-ene-1,7-dioate hydratase: hpaH2 (KU6B_37620).
  2-Oxohept-3-enedioate <=> 2,4-Dihydroxyhept-2-enedioate. 2-Oxohept-3-enedioate + H2O <=> 2,4-Dihydroxyhept-2-enedioate (R04132, EC 4.2.1.-). Catalysed by 2-oxo-hept-3-ene-1,7-dioate hydratase: hpaH2.
  Formaldehyde <=> S-(Hydroxymethyl)glutathione. Glutathione + Formaldehyde <=> S-(Hydroxymethyl)glutathione (R06982, EC 4.4.1.22). Catalysed by S-(hydroxymethyl)glutathione synthase: gfa (KU6B_56540).
  S-(Hydroxymethyl)glutathione <=> S-Formylglutathione. S-(Hydroxymethyl)glutathione + NAD+ <=> S-Formylglutathione + NADH + H+ (R06983, EC 1.1.1.284). Catalysed by S-(hydroxymethyl)glutathione dehydrogenase / alcohol dehydrogenase: adhI_1, KU6B_14420, KU6B_44890, adhI_2.
  S-Formylglutathione <=> Formate. S-Formylglutathione + H2O <=> Formate + Glutathione (R00527, EC 3.1.2.12). Catalysed by S-formylglutathione hydrolase: fghA (KU6B_02180), KU6B_56430.
  Methylamine <=> N-Methyl-L-glutamate. Methylamine + L-Glutamate <=> Ammonia + N-Methyl-L-glutamate (R01586, EC 2.1.1.21). Catalysed by methylamine---glutamate N-methyltransferase subunit A: KU6B_39930; methylamine---glutamate N-methyltransferase subunit B: fwdC (KU6B_39940); methylamine---glutamate N-methyltransferase subunit C: glxD (KU6B_39950).
  N-Methyl-L-glutamate <=> Formaldehyde. N-Methyl-L-glutamate + Acceptor + H2O <=> L-Glutamate + Formaldehyde + Reduced acceptor (R00609, EC 1.5.99.5). Catalysed by methylglutamate dehydrogenase subunit A: KU6B_10500, soxB2 (KU6B_39810); methylglutamate dehydrogenase subunit B: KU6B_10520, soxD_3 (KU6B_39820); methylglutamate dehydrogenase subunit C: KU6B_10530, KU6B_39830; methylglutamate dehydrogenase subunit D: KU6B_10540, KU6B_39840.
  Dimethylamine <=> Methylamine. Dimethylamine + H2O + Electron-transferring flavoprotein <=> Methylamine + Formaldehyde + Reduced electron-transferring flavoprotein (R01588, EC 1.5.8.1). Catalysed by dimethylamine/trimethylamine dehydrogenase: KU6B_04850.
  Trimethylamine <=> Dimethylamine. Trimethylamine + H2O + Electron-transferring flavoprotein <=> Dimethylamine + Formaldehyde + Reduced electron-transferring flavoprotein (R02511, EC 1.5.8.2). Catalysed by dimethylamine/trimethylamine dehydrogenase: KU6B_04850.
  Trimethylamine N-oxide <=> Dimethylamine. Trimethylamine N-oxide <=> Dimethylamine + Formaldehyde (R02512, EC 4.1.2.32). Catalysed by trimethylamine-oxide aldolase: KU6B_40090.
  Trimethylamine <=> Trimethylamine N-oxide. Trimethylamine + NADPH + H+ + Oxygen <=> Trimethylamine N-oxide + NADP+ + H2O (R05623, EC 1.14.13.148). Catalysed by trimethylamine monooxygenase: KU6B_39800.
  D-Galacturonate <=> D-Galactaro-1,5-lactone. D-Galacturonate + NAD+ <=> D-Galactaro-1,5-lactone + NADH + H+ (R10841, EC 1.1.1.203). Catalysed by uronate dehydrogenase: KU6B_16020, KU6B_46370.
  Molybdoenzyme molybdenum cofactor <=> Guanylyl molybdenum cofactor. Molybdoenzyme molybdenum cofactor + GTP <=> Guanylyl molybdenum cofactor + Diphosphate (R11581, EC 2.7.7.77). Catalysed by molybdenum cofactor guanylyltransferase: mobA (KU6B_45800).
  Molybdoenzyme molybdenum cofactor <=> Cytidylyl molybdenum cofactor. Molybdoenzyme molybdenum cofactor + CTP <=> Cytidylyl molybdenum cofactor + Diphosphate (R11582, EC 2.7.7.76). Catalysed by molybdenum cofactor cytidylyltransferase: KU6B_24220, KU6B_29190.
  Ureidoacrylate <=> Aminoacrylate. Ureidoacrylate + H2O <=> Aminoacrylate + Carbamate (R09980, EC 3.5.1.110). Catalysed by ureidoacrylate peracid hydrolase: rutB.
  Sarcosine <=> Betaine. 2 S-Adenosyl-L-methionine + Sarcosine <=> 2 S-Adenosyl-L-homocysteine + Betaine (R10061, EC 2.1.1.157). Catalysed by sarcosine/dimethylglycine N-methyltransferase: KU6B_49020; glycine/sarcosine/dimethylglycine N-methyltransferase: KU6B_49030.
  5-Oxoproline <=> L-Glutamate. ATP + 5-Oxoproline + 2 H2O <=> ADP + Orthophosphate + L-Glutamate (R00251, EC 3.5.2.9). Catalysed by 5-oxoprolinase (ATP-hydrolysing) subunit A: KU6B_38350; 5-oxoprolinase (ATP-hydrolysing) subunit C: KU6B_38360.
  Propanoate <=> Propanoyl-CoA. ATP + Propanoate + CoA <=> AMP + Diphosphate + Propanoyl-CoA (R00925, EC 6.2.1.1, 6.2.1.17). Catalysed by acetyl-CoA synthetase: acsA_1, acsA_2, KU6B_23420, KU6B_33370; propionyl-CoA synthetase: acsA_3 (KU6B_44610).
  Propanoate <=> Propanoyl phosphate. ATP + Propanoate <=> ADP + Propanoyl phosphate (R01353, EC 2.7.2.1). Catalysed by acetate kinase: ackA_1, ackA_2.
  D-Tagatose 6-phosphate <=> D-Tagatose 1,6-bisphosphate. D-Tagatose 6-phosphate + ATP <=> D-Tagatose 1,6-bisphosphate + ADP (R03236, EC 2.7.1.11). Catalysed by 6-phosphofructokinase 2: pfkB.
  D-Tagatose 6-phosphate <=> D-Tagatose 1,6-bisphosphate. CTP + D-Tagatose 6-phosphate <=> CDP + D-Tagatose 1,6-bisphosphate (R03237, EC 2.7.1.11). Catalysed by 6-phosphofructokinase 2: pfkB.
  D-Tagatose 6-phosphate <=> D-Tagatose 1,6-bisphosphate. UTP + D-Tagatose 6-phosphate <=> UDP + D-Tagatose 1,6-bisphosphate (R03238, EC 2.7.1.11). Catalysed by 6-phosphofructokinase 2: pfkB.
  D-Tagatose 6-phosphate <=> D-Tagatose 1,6-bisphosphate. ITP + D-Tagatose 6-phosphate <=> IDP + D-Tagatose 1,6-bisphosphate (R03239, EC 2.7.1.11). Catalysed by 6-phosphofructokinase 2: pfkB.
  myo-Inositol 4-phosphate <=> myo-Inositol. myo-Inositol 4-phosphate + H2O <=> myo-Inositol + Orthophosphate (R01186, EC 3.1.3.25). Catalysed by myo-inositol-1(or 4)-monophosphatase: KU6B_43120, suhB.
  N-Carbamoylputrescine <=> Putrescine. N-Carbamoylputrescine + H2O <=> Putrescine + CO2 + Ammonia (R01152, EC 3.5.1.53). Catalysed by N-carbamoylputrescine amidase: KU6B_08760.
  4-Aminobutyraldehyde <=> 4-Aminobutanoate. 4-Aminobutyraldehyde + NADP+ + H2O <=> 4-Aminobutanoate + NADPH + H+ (R01986, EC 1.2.1.3). Catalysed by aldehyde dehydrogenase (NAD+): KU6B_07590, KU6B_07600, KU6B_42700.
  4-Aminobutyraldehyde <=> 4-Aminobutanoate. 4-Aminobutyraldehyde + NAD+ + H2O <=> 4-Aminobutanoate + NADH + H+ (R02549, EC 1.2.1.3). Catalysed by aldehyde dehydrogenase (NAD+): KU6B_07590, KU6B_07600, KU6B_42700.
  Putrescine <=> 4-Aminobutyraldehyde. Putrescine + Pyruvate <=> 4-Aminobutyraldehyde + L-Alanine (R08714, EC 2.6.1.113). Catalysed by putrescine---pyruvate transaminase: KU6B_02330.
  5-Hydroxy-N-formylkynurenine <=> 5-Hydroxykynurenine. 5-Hydroxy-N-formylkynurenine + H2O <=> 5-Hydroxykynurenine + Formate (R04911, EC 3.5.1.9). Catalysed by arylformamidase: KU6B_52790.
  3,4-Dihydroxymandelaldehyde <=> 3,4-Dihydroxyphenylethyleneglycol. 3,4-Dihydroxyphenylethyleneglycol + NAD+ <=> 3,4-Dihydroxymandelaldehyde + NADH + H+ (R04880, EC 1.1.1.1). Catalysed by S-(hydroxymethyl)glutathione dehydrogenase / alcohol dehydrogenase: adhI_1, KU6B_14420, KU6B_44890, adhI_2.
  Creatine <=> Sarcosine. Creatine + H2O <=> Sarcosine + Urea (R01566, EC 3.5.3.3). Catalysed by creatinase: KU6B_52850.
  Creatinine <=> Creatine. Creatinine + H2O <=> Creatine (R01884, EC 3.5.2.10). Catalysed by creatinine amidohydrolase: KU6B_11520, KU6B_26750, KU6B_32020, KU6B_55440.
  Creatinine <=> N-Methylhydantoin. Creatinine + H2O <=> N-Methylhydantoin + Ammonia (R02922, EC 3.5.4.21). Catalysed by cytosine/creatinine deaminase: KU6B_09670, codAch2, KU6B_26700, KU6B_29420, KU6B_55470.
  N-Methylhydantoin <=> N-Carbamoylsarcosine. ATP + N-Methylhydantoin + 2 H2O <=> ADP + Orthophosphate + N-Carbamoylsarcosine (R03187, EC 3.5.2.14). Catalysed by N-methylhydantoinase A: KU6B_16070, KU6B_34430; N-methylhydantoinase B: KU6B_16050, KU6B_34420.
  L-Glutamate 5-semialdehyde <=> L-Glutamate. L-Glutamate 5-semialdehyde + NAD+ + H2O <=> L-Glutamate + NADH + H+ (R00245, EC 1.2.1.88). Catalysed by RHH-type transcriptional regulator, proline utilization regulon repressor / proline dehydrogenase / delta 1-pyrroline-5-carboxylate dehydrogenase: putA.
  3'-Phosphoadenylyl sulfate <=> Adenylyl sulfate. 3'-Phosphoadenylyl sulfate + H2O <=> Adenylyl sulfate + Orthophosphate (R00508, EC 3.1.3.7). Catalysed by 3'(2'), 5'-bisphosphate nucleotidase: KU6B_52210.
  Parapyruvate <=> Pyruvate. Parapyruvate <=> 2 Pyruvate (R00008, EC 4.1.3.17). Catalysed by 4-hydroxy-4-methyl-2-oxoglutarate aldolase: KU6B_17170, fldZ (KU6B_25070).
  Galactitol <=> D-Tagatose. Galactitol + NAD+ <=> D-Tagatose + NADH + H+ (R02928, EC 1.1.1.16). Catalysed by galactitol 2-dehydrogenase / sorbitol dehydrogenase: smoS (KU6B_04600).
  D-Galactose <=> D-Galactono-1,4-lactone. D-Galactose + NAD+ <=> D-Galactono-1,4-lactone + NADH + H+ (R01094, EC 1.1.1.48). Catalysed by D-galactose 1-dehydrogenase: KU6B_19300; galactose dehydrogenase: KU6B_40840.
  D-Galactose <=> D-Galactono-1,4-lactone. D-Galactose + NADP+ <=> D-Galactono-1,4-lactone + NADPH + H+ (R01097, EC 1.1.1.120, 1.1.1.48). Catalysed by D-galactose 1-dehydrogenase: KU6B_19300; galactose dehydrogenase: KU6B_40840.
  Arabinan <=> L-Arabinose. Arabinan + H2O <=> Arabinan + L-Arabinose (R01762, EC 3.2.1.55). Catalysed by alpha-L-arabinofuranosidase: arfA (KU6B_05530).
  sn-Glycerol 3-phosphate <=> Glycerone phosphate. sn-Glycerol 3-phosphate + NAD+ <=> Glycerone phosphate + NADH + H+ (R00842, EC 1.1.1.94). Catalysed by glycerol-3-phosphate dehydrogenase (NAD(P)+): gpsA (KU6B_53970).
  sn-Glycerol 3-phosphate <=> Glycerone phosphate. sn-Glycerol 3-phosphate + NADP+ <=> Glycerone phosphate + NADPH + H+ (R00844, EC 1.1.1.94). Catalysed by glycerol-3-phosphate dehydrogenase (NAD(P)+): gpsA.
  sn-Glycerol 3-phosphate <=> Glycerol. ATP + Glycerol <=> ADP + sn-Glycerol 3-phosphate (R00847, EC 2.7.1.30). Catalysed by glycerol kinase: glpK (KU6B_37900).
  sn-Glycerol 3-phosphate <=> Glycerone phosphate. sn-Glycerol 3-phosphate + FAD <=> Glycerone phosphate + FADH2 (R00848, EC 1.1.5.3). Catalysed by glycerol-3-phosphate dehydrogenase: KU6B_05320, glpD (KU6B_37980).
  sn-Glycerol 3-phosphate <=> 1-Acyl-sn-glycerol 3-phosphate. Acyl phosphate + sn-Glycerol 3-phosphate <=> 1-Acyl-sn-glycerol 3-phosphate + Orthophosphate (R12241, EC 2.3.1.275). Catalysed by acyl phosphate:glycerol-3-phosphate acyltransferase: plsY (KU6B_46030).
  N-Acetyl-D-glucosamine 6-phosphate <=> D-Glucosamine 6-phosphate. N-Acetyl-D-glucosamine 6-phosphate + H2O <=> D-Glucosamine 6-phosphate + Acetate (R02059, EC 3.5.1.25). Catalysed by N-acetylglucosamine-6-phosphate deacetylase: nagA (KU6B_18020).
  CDP-diacylglycerol <=> Phosphatidylglycerophosphate. CDP-diacylglycerol + sn-Glycerol 3-phosphate <=> CMP + Phosphatidylglycerophosphate (R01801, EC 2.7.8.5). Catalysed by CDP-diacylglycerol---glycerol-3-phosphate 3-phosphatidyltransferase: pgsA (KU6B_08080).
  Phosphatidylglycerophosphate <=> Phosphatidylglycerol. Phosphatidylglycerophosphate + H2O <=> Phosphatidylglycerol + Orthophosphate (R02029, EC 3.1.3.27). Catalysed by phosphatidylglycerophosphatase A: pgpA (KU6B_30940).
  D-Glucose 6-phosphate <=> D-Glucose. ATP + D-Glucose <=> ADP + D-Glucose 6-phosphate (R00299, EC 2.7.1.2). Catalysed by glucokinase: glk.
  D-Glucose 6-phosphate <=> D-Fructose 6-phosphate (R00771, EC 5.3.1.9). Catalysed by glucose-6-phosphate isomerase: pgi.
  D-Ornithine <=> 5-Amino-2-oxopentanoic acid. D-Ornithine + 2-Oxo acid <=> 5-Amino-2-oxopentanoic acid + D-Amino acid (R02459, EC 2.6.1.21). Catalysed by D-alanine transaminase: KU6B_09010.
  Glutathione <=> Cys-Gly. Glutathione + H2O <=> Cys-Gly + L-Glutamate (R00494, EC 3.4.19.13). Catalysed by gamma-glutamyltranspeptidase / glutathione hydrolase: KU6B_11980, KU6B_42820, ggt_1 (KU6B_53260), ggt_2 (KU6B_53850).
  Cys-Gly <=> Glycine + L-Cysteine. Cys-Gly + H2O <=> L-Cysteine + Glycine (R00899, EC 3.4.11.1, 3.4.11.2). Catalysed by leucyl aminopeptidase: pepA (KU6B_22710), KU6B_51430; aminopeptidase N: KU6B_19830.
  Glutathione <=> (5-L-Glutamyl)-L-amino acid. Glutathione + L-Amino acid <=> Cys-Gly + (5-L-Glutamyl)-L-amino acid (R01262, EC 2.3.2.2). Catalysed by gamma-glutamyltranspeptidase / glutathione hydrolase: KU6B_11980, KU6B_42820, ggt_1, ggt_2.
  Glutathione <=> R-S-Glutathione. RX + Glutathione <=> Halide + R-S-Glutathione (R03522, EC 2.5.1.18). Catalysed by glutathione S-transferase: KU6B_00410, gst14_1 (KU6B_01700), KU6B_01720, KU6B_04420, gst12 (KU6B_06670), KU6B_08450, KU6B_12740, gst_1 (KU6B_13480), KU6B_23460, KU6B_33800, gst_2 (KU6B_39390), Gst (KU6B_46170), KU6B_49400, KU6B_49760, KU6B_53710, gst14_2 (KU6B_57270), KU6B_57290.
  R-S-Glutathione <=> R-S-Cysteinylglycine. R-S-Glutathione + H2O <=> R-S-Cysteinylglycine + L-Glutamate (R03916, EC 2.3.2.2). Catalysed by gamma-glutamyltranspeptidase / glutathione hydrolase: KU6B_11980, KU6B_42820, ggt_1, ggt_2.
  R-S-Cysteinylglycine <=> S-Substituted L-cysteine. R-S-Cysteinylglycine + H2O <=> S-Substituted L-cysteine + Glycine (R04951, EC 3.4.11.1, 3.4.11.2). Catalysed by leucyl aminopeptidase: pepA, KU6B_51430; aminopeptidase N: KU6B_19830.
  Glutathione disulfide <=> Glutathione. 2 Glutathione + NADP+ <=> Glutathione disulfide + NADPH + H+ (R00115, EC 1.8.1.7). Catalysed by glutathione reductase (NADPH): KU6B_35860, KU6B_35870.
  Glutathione <=> 5-Oxoproline + Cys-Gly. Glutathione <=> Cys-Gly + 5-Oxoproline (R11861, EC 4.3.2.7). Catalysed by glutathione-specific gamma-glutamylcyclotransferase: KU6B_07160, KU6B_08720.
  Glutathione disulfide <=> Glutathione. Hydrogen peroxide + 2 Glutathione <=> Glutathione disulfide + 2 H2O (R00274, EC 1.11.1.9). Catalysed by glutathione peroxidase: KU6B_35550.
  Glutathione disulfide <=> Glutathione. 2 Glutathione + ROOH <=> Glutathione disulfide + H2O + ROH (R12578, EC 1.11.1.27). Catalysed by glutaredoxin/glutathione-dependent peroxiredoxin: KU6B_07910.
  L-Fucose <=> L-Fucono-1,5-lactone. L-Fucose + NAD+ <=> L-Fucono-1,5-lactone + NADH + H+ (R08926, EC 1.1.1.122). Catalysed by D-threo-aldose 1-dehydrogenase: KU6B_44100.
  L-Fucono-1,5-lactone <=> L-Fuconate. L-Fucono-1,5-lactone + H2O <=> L-Fuconate (R10689, EC 3.1.1.120). Catalysed by L-fucono-1,5-lactonase: KU6B_26760.
  (R)-2,3-Dihydroxypropane-1-sulfonate <=> (2R)-3-Sulfolactate. (R)-2,3-Dihydroxypropane-1-sulfonate + 2 NAD+ + H2O <=> (2R)-3-Sulfolactate + 2 NADH + 2 H+ (R09545, EC 1.1.1.308). Catalysed by sulfopropanediol 3-dehydrogenase: hisD_1 (KU6B_37700), hisD_2 (KU6B_37810), hisD_3 (KU6B_40350).
  Peptide <=> L-Proline. Peptide + H2O <=> L-Proline + Peptide (R00135, EC 3.4.11.5). Catalysed by proline iminopeptidase: pip (KU6B_54280).
  4-Carboxy-4-hydroxy-2-oxoadipate <=> Oxaloacetate. 4-Carboxy-4-hydroxy-2-oxoadipate <=> Oxaloacetate + Pyruvate (R00350, EC 4.1.3.17). Catalysed by 4-hydroxy-4-methyl-2-oxoglutarate aldolase: KU6B_17170, fldZ.
  4-Hydroxy-2-oxoglutarate <=> Glyoxylate. 4-Hydroxy-2-oxoglutarate <=> Pyruvate + Glyoxylate (R00470, EC 4.1.3.42). Catalysed by 2-dehydro-3-deoxyphosphogluconate aldolase / (4S)-4-hydroxy-2-oxoglutarate aldolase: eda_2.
  Nitrile <=> Ammonia. Nitrile + 2 H2O <=> Carboxylate + Ammonia (R00540, EC 3.5.5.1). Catalysed by nitrilase: KU6B_43580.
  ITP <=> IMP. ITP + H2O <=> IMP + Diphosphate (R00720, EC 3.6.1.66). Catalysed by XTP/dITP diphosphohydrolase: ham1; nucleoside triphosphate diphosphatase: KU6B_22570.
  ITP <=> IDP. ATP + IDP <=> ADP + ITP (R00722, EC 2.7.4.6). Catalysed by nucleoside-diphosphate kinase: ndk.
  Ethanol <=> Acetaldehyde. Ethanol + NAD+ <=> Acetaldehyde + NADH + H+ (R00754, EC 1.1.1.1). Catalysed by S-(hydroxymethyl)glutathione dehydrogenase / alcohol dehydrogenase: adhI_1, KU6B_14420, KU6B_44890, adhI_2.
  Mannitol <=> D-Fructose. Mannitol + NAD+ <=> D-Fructose + NADH + H+ (R00868, EC 1.1.1.67). Catalysed by mannitol 2-dehydrogenase: mtlK (KU6B_04610).
  D-Sorbitol <=> D-Fructose. D-Sorbitol + NAD+ <=> D-Fructose + NADH + H+ (R00875, EC 1.1.1.-). Catalysed by galactitol 2-dehydrogenase / sorbitol dehydrogenase: smoS.
  D-Ribose <=> D-Ribose 5-phosphate. ATP + D-Ribose <=> ADP + D-Ribose 5-phosphate (R01051, EC 2.7.1.15). Catalysed by ribokinase: rbsK (KU6B_54650).
  ADP-ribose <=> D-Ribose 5-phosphate. ADP-ribose + H2O <=> AMP + D-Ribose 5-phosphate (R01054, EC 3.6.1.13, 3.6.1.-). Catalysed by ADP-ribose diphosphatase: trgB (KU6B_31650).
  O-Acetyl-L-homoserine <=> L-Homocysteine. O-Acetyl-L-homoserine + Hydrogen sulfide <=> L-Homocysteine + Acetate (R01287, EC 2.5.1.49). Catalysed by O-acetylhomoserine (thiol)-lyase: KU6B_18070.
  Acyl-[acyl-carrier protein] <=> trans-2,3-Dehydroacyl-[acyl-carrier protein]. Acyl-[acyl-carrier protein] + NADP+ <=> trans-2,3-Dehydroacyl-[acyl-carrier protein] + NADPH + H+ (R01404, EC 1.3.1.10). Catalysed by enoyl-[acyl-carrier protein] reductase I: fabI-2, fabI-3.
  5-Methylcytosine <=> Thymine. 5-Methylcytosine + H2O <=> Thymine + Ammonia (R01411, EC 3.5.4.1). Catalysed by cytosine/creatinine deaminase: KU6B_09670, codAch2, KU6B_26700, KU6B_29420, KU6B_55470.
  D-Xylose <=> D-Xylonolactone. D-Xylose + NAD+ <=> D-Xylonolactone + NADH + H+ (R01429, EC 1.1.1.175). Catalysed by D-xylose 1-dehydrogenase: KU6B_17090.
  D-Xylonate <=> 2-Dehydro-3-deoxy-D-xylonate. D-Xylonate <=> 2-Dehydro-3-deoxy-D-xylonate + H2O (R02429, EC 4.2.1.82). Catalysed by xylonate dehydratase: KU6B_17190.
  D-Xylose <=> D-Xylulose (R01432, EC 5.3.1.5). Catalysed by xylose isomerase: xylA.
  Cob(I)alamin <=> Cobamide coenzyme. ATP + Cob(I)alamin <=> Triphosphate + Cobamide coenzyme (R01492, EC 2.5.1.17). Catalysed by cob(I)alamin adenosyltransferase: pduO; cob(I)alamin adenosyltransferase: cobO.
  Deoxycytidine <=> dCMP. dCMP + H2O <=> Deoxycytidine + Orthophosphate (R01664, EC 3.1.3.5, 3.1.3.89). Catalysed by 5'-nucleotidase: KU6B_44320; 5'/3'-nucleotidase: surE; 5'-nucleotidase: KU6B_54060; 5'-nucleotidase / UDP-sugar diphosphatase: KU6B_45270.
  Pyridoxal <=> Pyridoxamine. Pyridoxamine + H2O + Oxygen <=> Pyridoxal + Ammonia + Hydrogen peroxide (R01710, EC 1.4.3.5). Catalysed by pyridoxamine 5'-phosphate oxidase: pdxH.
  Pyridoxal <=> Pyridoxine. Pyridoxine + Oxygen <=> Pyridoxal + Hydrogen peroxide (R01711, EC 1.4.3.5). Catalysed by pyridoxamine 5'-phosphate oxidase: pdxH.
  (R)-S-Lactoylglutathione <=> (R)-Lactate. (R)-S-Lactoylglutathione + H2O <=> Glutathione + (R)-Lactate (R01736, EC 3.1.2.6). Catalysed by hydroxyacylglutathione hydrolase: gloB (KU6B_07210).
  O-Acetyl-L-homoserine <=> L-Homoserine. Acetyl-CoA + L-Homoserine <=> CoA + O-Acetyl-L-homoserine (R01776, EC 2.3.1.31). Catalysed by homoserine O-succinyltransferase/O-acetyltransferase: metA.
  Quinate <=> 3-Dehydroquinate. Quinate + NAD+ <=> 3-Dehydroquinate + NADH + H+ (R01872, EC 1.1.1.24). Catalysed by quinate/shikimate dehydrogenase (NAD+): KU6B_47460.
  D-Glucosamine <=> D-Glucosamine 6-phosphate. ATP + D-Glucosamine <=> ADP + D-Glucosamine 6-phosphate (R01961, EC 2.7.1.8). Catalysed by glucosamine kinase: KU6B_48680.
  O-Acetyl-L-homoserine <=> L-Homocysteine. O-Acetyl-L-homoserine + Thiosulfate + Thioredoxin + H+ <=> L-Homocysteine + Sulfite + Thioredoxin disulfide + Acetate (R02026). Catalysed by O-acetylhomoserine (thiol)-lyase: KU6B_18070.
  Imidazole-4-acetaldehyde <=> Imidazole-4-acetate. Imidazole-4-acetaldehyde + NAD+ + H2O <=> Imidazole-4-acetate + NADH + H+ (R04065, EC 1.2.1.3). Catalysed by aldehyde dehydrogenase (NAD+): KU6B_07590, KU6B_07600, KU6B_42700.
  Nicotinamide-beta-riboside <=> Nicotinamide. Nicotinamide-beta-riboside + Orthophosphate <=> Nicotinamide + alpha-D-Ribose 1-phosphate (R02294, EC 2.4.2.1). Catalysed by purine-nucleoside phosphorylase: deoD.
  Nicotinamide-beta-riboside <=> Nicotinamide D-ribonucleotide. Nicotinamide D-ribonucleotide + H2O <=> Nicotinamide-beta-riboside + Orthophosphate (R02323, EC 3.1.3.5). Catalysed by 5'-nucleotidase: KU6B_44320; 5'/3'-nucleotidase: surE; 5'-nucleotidase / UDP-sugar diphosphatase: KU6B_45270.
  Nicotinamide D-ribonucleotide <=> NAD+. NAD+ + H2O <=> AMP + Nicotinamide D-ribonucleotide (R00103, EC 3.6.1.22, 3.6.1.9). Catalysed by NAD+ diphosphatase: KU6B_44310; nucleoside triphosphate diphosphatase: KU6B_22570.
  Nicotinamide D-ribonucleotide <=> NAD+. ATP + Nicotinamide D-ribonucleotide <=> Diphosphate + NAD+ (R00137, EC 2.7.7.18). Catalysed by nicotinate-nucleotide adenylyltransferase: nadD.
  Nicotinamide D-ribonucleotide <=> Nicotinate D-ribonucleotide. Nicotinamide D-ribonucleotide + H2O <=> Nicotinate D-ribonucleotide + Ammonia (R02322, EC 3.5.1.42). Catalysed by nicotinamide-nucleotide amidase: cinA (KU6B_30950).
  L-Rhamnose <=> L-Rhamnulose (R02437, EC 5.3.1.14). Catalysed by L-rhamnose isomerase: rhaA (KU6B_34120).
  2-Dehydro-3-deoxy-L-rhamnonate <=> 2,4-Diketo-3-deoxy-L-fuconate. 2-Dehydro-3-deoxy-L-rhamnonate + NAD+ <=> 2,4-Diketo-3-deoxy-L-fuconate + NADH + H+ (R11339, EC 1.1.1.401). Catalysed by 2-dehydro-3-deoxy-L-rhamnonate dehydrogenase (NAD+): KU6B_07020.
  Deoxycytidine <=> Deoxyuridine. Deoxycytidine + H2O <=> Deoxyuridine + Ammonia (R02485, EC 3.5.4.5). Catalysed by cytidine deaminase: cdd.
  Deoxyuridine <=> dUMP. ATP + Deoxyuridine <=> ADP + dUMP (R02099, EC 2.7.1.21). Catalysed by thymidine kinase: tdk.
  Deoxyuridine <=> dUMP. dUMP + H2O <=> Deoxyuridine + Orthophosphate (R02102, EC 3.1.3.5, 3.1.3.89). Catalysed by 5'-nucleotidase: KU6B_44320; 5'/3'-nucleotidase: surE; 5'-nucleotidase: KU6B_54060; 5'-nucleotidase / UDP-sugar diphosphatase: KU6B_45270.
